One subsystem of AGORA2 Salmonella enterica subsp enterica serovar Enteritidis str 642046 4 7, a genome-scale metabolic model of Salmonella enterica subsp enterica serovar Enteritidis str 642046 4 7, version 2.01: 3 reactions and 4 genes.

1. Se-Adenosylselenohomocysteine Hydrolase, EC 3.3.1.1
   Water + Se-Adenosylselenohomocysteine → Adenosine + Selenohomocysteine  (cytosol)
   Genes: WP_001007166.1
   MetaNetX MNXR4794

2. Selenophosphate Synthase, EC 2.7.9.3
   ATP + Water + Selenide → AMP + hydrogenphosphate + Selenophosphate  (cytosol)
   Genes: SEEE4647_RS30770 or WP_000434523.1
   MetaNetX MNXR84186

3. selenocysteine synthase, EC 2.9.1.1
   Selenophosphate + L-Seryl-tRNA(Sec) → proton + hydrogenphosphate + L-Selenocysteinyl-tRNA(Sec)  (cytosol)
   Genes: WP_000933988.1

Genes: WP_001007166.1, WP_000933988.1, SEEE4647_RS30770, WP_000434523.1

Subsystem: Selenoamino acid metabolism